Cardiolipin Biosynthesis CL(8:0/13:0/15:0/i-15:0) (SMP0305479)

Organism: Mus musculus
Category: Metabolite Pathway / Metabolic

Summary:
Cardiolipin (CL) is an important component of the inner mitochondrial membrane where it constitutes about 20% of the total lipid composition. It is essential for the optimal function of numerous enzymes that are involved in mitochondrial energy metabolism (Wikipedia). Cardiolipin biosynthesis occurs mainly in the mitochondria, but there also exists an alternative synthesis route for CDP-diacylglycerol that takes place in the endoplasmic reticulum. This second route may supplement this pathway. All membrane-localized enzymes are coloured dark green in the image. First, dihydroxyacetone phosphate (or glycerone phosphate) from glycolysis is used by the cytosolic enzyme glycerol-3-phosphate dehydrogenase [NAD(+)] to synthesize sn-glycerol 3-phosphate. Second, the mitochondrial outer membrane enzyme glycerol-3-phosphate acyltransferase esterifies an acyl-group to the sn-1 position of sn-glycerol 3-phosphate to form 1-acyl-sn-glycerol 3-phosphate (lysophosphatidic acid or LPA). Third, the enzyme 1-acyl-sn-glycerol-3-phosphate acyltransferase converts LPA into phosphatidic acid (PA or 1,2-diacyl-sn-glycerol 3-phosphate) by esterifying an acyl-group to the sn-2 position of the glycerol backbone. PA is then transferred to the inner mitochondrial membrane to continue cardiolipin synthesis. Fourth, magnesium-dependent phosphatidate cytidylyltransferase catalyzes the conversion of PA into CDP-diacylglycerol. Fifth, CDP-diacylglycerol--glycerol-3-phosphate 3-phosphatidyltransferase synthesizes phosphatidylglycerophosphate (PGP). Sixth, phosphatidylglycerophosphatase and protein-tyrosine phosphatase dephosphorylates PGP to form phosphatidylglycerol (PG). Last, cardiolipin synthase catalyzes the synthesis of cardiolipin by transferring a phosphatidyl group from a second CDP-diacylglycerol to PG. It requires a divalent metal cation cofactor.

References:
PMID 3027100, PMID 3755721, PMID 3015943, PMID 1721057, PMID 16682971, PMID 16141072